# Cardiolipin Biosynthesis CL(a-13:0/i-13:0/14:0/a-15:0) (SMP0378781)

Organism: Homo sapiens
Category: Metabolite Pathway / Metabolic

## Description
Cardiolipin (CL) is an important component of the inner mitochondrial membrane where it constitutes about 20% of the total lipid composition. It is essential for the optimal function of numerous enzymes that are involved in mitochondrial energy metabolism (Wikipedia). Cardiolipin biosynthesis occurs mainly in the mitochondria, but there also exists an alternative synthesis route for CDP-diacylglycerol that takes place in the endoplasmic reticulum. This second route may supplement this pathway. All membrane-localized enzymes are coloured dark green in the image. First, dihydroxyacetone phosphate (or glycerone phosphate) from glycolysis is used by the cytosolic enzyme glycerol-3-phosphate dehydrogenase [NAD(+)] to synthesize sn-glycerol 3-phosphate. Second, the mitochondrial outer membrane enzyme glycerol-3-phosphate acyltransferase esterifies an acyl-group to the sn-1 position of sn-glycerol 3-phosphate to form 1-acyl-sn-glycerol 3-phosphate (lysophosphatidic acid or LPA). Third, the enzyme 1-acyl-sn-glycerol-3-phosphate acyltransferase converts LPA into phosphatidic acid (PA or 1,2-diacyl-sn-glycerol 3-phosphate) by esterifying an acyl-group to the sn-2 position of the glycerol backbone. PA is then transferred to the inner mitochondrial membrane to continue cardiolipin synthesis. Fourth, magnesium-dependent phosphatidate cytidylyltransferase catalyzes the conversion of PA into CDP-diacylglycerol. Fifth, CDP-diacylglycerol--glycerol-3-phosphate 3-phosphatidyltransferase synthesizes phosphatidylglycerophosphate (PGP). Sixth, phosphatidylglycerophosphatase and protein-tyrosine phosphatase dephosphorylates PGP to form phosphatidylglycerol (PG). Last, cardiolipin synthase catalyzes the synthesis of cardiolipin by transferring a phosphatidyl group from a second CDP-diacylglycerol to PG. It requires a divalent metal cation cofactor.

## Proteins
Glycerol-3-phosphate dehydrogenase [NAD(+)], cytoplasmic (GPD1, P21695); 1-Acyl-sn-glycerol-3-phosphate acyltransferase epsilon (AGPAT5, Q9NUQ2); Phosphatidate cytidylyltransferase 2 (CDS2, O95674); CDP-diacylglycerol--glycerol-3-phosphate 3-phosphatidyltransferase, mitochondrial (PGS1, Q32NB8); Phosphatidylglycerophosphatase and protein-tyrosine phosphatase 1 (PTPMT1, Q8WUK0); Cardiolipin synthase (CRLS1, Q9UJA2); Glycerol-3-phosphate acyltransferase

## Genes in the diagram
GPAM

## Metabolites
Anteisotridecanoyl-CoA; CDP-DG(a-13:0/i-13:0); Coenzyme A; Cytidine monophosphate; Cytidine triphosphate; Dihydroxyacetone phosphate; Glycerol 3-phosphate; Hydrogen Ion; Isotridecanoyl-CoA; LysoPA(a-13:0/0:0); NAD; NADH; PA(a-13:0/i-13:0); PG(16:0/16:0); PGP(a-13:0/i-13:0); Phosphate; Pyrophosphate; Water

## Reactions among these elements
1. Dihydroxyacetone phosphate + NADH => Glycerol 3-phosphate + NAD; enzyme: Glycerol-3-phosphate dehydrogenase [NAD(+)], cytoplasmic (GPD1)
2. Anteisotridecanoyl-CoA + Glycerol 3-phosphate => Coenzyme A + LysoPA(a-13:0/0:0); enzyme: Glycerol-3-phosphate acyltransferase (GPAM)
3. LysoPA(a-13:0/0:0) + Isotridecanoyl-CoA => PA(a-13:0/i-13:0) + Coenzyme A; enzyme: 1-Acyl-sn-glycerol-3-phosphate acyltransferase epsilon (AGPAT5)
4. Cytidine triphosphate + PA(a-13:0/i-13:0) => Pyrophosphate + CDP-DG(a-13:0/i-13:0); enzyme: Phosphatidate cytidylyltransferase 2 (CDS2)
5. CDP-DG(a-13:0/i-13:0) + Glycerol 3-phosphate => PGP(a-13:0/i-13:0) + Cytidine monophosphate; enzyme: CDP-diacylglycerol--glycerol-3-phosphate 3-phosphatidyltransferase, mitochondrial (PGS1)

## References
PMID 16678169, PMID 21173190, PMID 18238778, PMID 16460752, PMID 24549054, PMID 7772607, PMID 14702039, PMID 17974005